Cardiolipin Biosynthesis CL(12:0/16:0/i-20:0/25:0) (SMP0190851)

Organism: Homo sapiens
Category: Metabolite Pathway / Metabolic

Summary
Cardiolipin (CL) is an important component of the inner mitochondrial membrane where it constitutes about 20% of the total lipid composition. It is essential for the optimal function of numerous enzymes that are involved in mitochondrial energy metabolism (Wikipedia). Cardiolipin biosynthesis occurs mainly in the mitochondria, but there also exists an alternative synthesis route for CDP-diacylglycerol that takes place in the endoplasmic reticulum. This second route may supplement this pathway. All membrane-localized enzymes are coloured dark green in the image. First, dihydroxyacetone phosphate (or glycerone phosphate) from glycolysis is used by the cytosolic enzyme glycerol-3-phosphate dehydrogenase [NAD(+)] to synthesize sn-glycerol 3-phosphate. Second, the mitochondrial outer membrane enzyme glycerol-3-phosphate acyltransferase esterifies an acyl-group to the sn-1 position of sn-glycerol 3-phosphate to form 1-acyl-sn-glycerol 3-phosphate (lysophosphatidic acid or LPA). Third, the enzyme 1-acyl-sn-glycerol-3-phosphate acyltransferase converts LPA into phosphatidic acid (PA or 1,2-diacyl-sn-glycerol 3-phosphate) by esterifying an acyl-group to the sn-2 position of the glycerol backbone. PA is then transferred to the inner mitochondrial membrane to continue cardiolipin synthesis. Fourth, magnesium-dependent phosphatidate cytidylyltransferase catalyzes the conversion of PA into CDP-diacylglycerol. Fifth, CDP-diacylglycerol--glycerol-3-phosphate 3-phosphatidyltransferase synthesizes phosphatidylglycerophosphate (PGP). Sixth, phosphatidylglycerophosphatase and protein-tyrosine phosphatase dephosphorylates PGP to form phosphatidylglycerol (PG). Last, cardiolipin synthase catalyzes the synthesis of cardiolipin by transferring a phosphatidyl group from a second CDP-diacylglycerol to PG. It requires a divalent metal cation cofactor.

References
PMID 16678169, PMID 21173190, PMID 22409430, PMID 18238778, PMID 16460752, PMID 24549054, PMID 7772607, PMID 14702039, PMID 17974005